reductive TCA cycle II in an organism or community that the file does not name
Subsystem of output_orthofinder_from_HS (PaulineGHG/aucomana), a genome-scale metabolic model of an organism or community that the file does not name. It holds 6 reactions and 14 genes.

- citrate <-> cis-aconitate + H2O in the cytosol. aconitate hydratase 1, encoded by (EC042_1401) or (EC042_0117).
- cis-aconitate + H2O <-> D-threo-isocitrate in the cytosol. cis-aconitate hydratase, encoded by (EC042_1401) or (EC042_0117).
- (S)-malate <-> H2O + fumarate in the cytosol. fumarate hydratase, encoded by (EC042_4487) or (EC042_1779) or (EC042_1780).
- a menaquinol + fumarate <-> a menaquinone + succinate in the cytosol. fumarate reductase, D subunit, encoded by (EC042_4630) or (EC042_4628) or (EC042_4629) or (EC042_4627).
- succinate + CoA + ATP <-> succinyl-CoA + ADP + phosphate in the cytosol. succinate-CoA ligase, encoded by (EC042_0745) or (EC042_0746).
- (S)-malate + NAD+ <-> oxaloacetate + NADH + H+ in the cytosol. malate dehydrogenase (oxaloacetate-decarboxylating), encoded by (EC042_3521) or (EC042_0891) or (EC042_1612).